# Biosynthesis of cofactors - Tritonibacter scottomollicae (part 2 of 2)
KEGG pathway tsco01240
Organism: Tritonibacter scottomollicae (Prokaryotes > Bacteria > Alphaproteobacteria > Tritonibacter)
Derived from the reference map by orthology, which does not show that the pathway is active here.

Pimeloyl-ACP biosynthesis, BioC-BioH pathway, malonyl-ACP => pimeloyl-ACP (module M00572, partly present)
4. 3-Hydroxyglutaryl-[acp] methyl ester => Enoylglutaryl-[acp] methyl ester. 3-Hydroxyglutaryl-[acp] methyl ester <=> Enoylglutaryl-[acp] methyl ester + H2O (R10117, EC 4.2.1.59). Catalysed by 3-hydroxyacyl-[acyl-carrier-protein] dehydratase: fabZ (R1T40_04950).
5. Enoylglutaryl-[acp] methyl ester => Glutaryl-[acp] methyl ester. Enoylglutaryl-[acp] methyl ester + NADPH + H+ <=> Glutaryl-[acp] methyl ester + NADP+ (R10118, EC 1.3.1.10). Catalysed by enoyl-[acyl-carrier protein] reductase I: fabI (R1T40_06135), R1T40_12220.
6. Glutaryl-[acp] methyl ester => 3-Ketopimeloyl-[acp] methyl ester. Glutaryl-[acp] methyl ester + Malonyl-[acyl-carrier protein] <=> 3-Ketopimeloyl-[acp] methyl ester + CO2 + Acyl-carrier protein (R10119, EC 2.3.1.179, 2.3.1.41). Catalysed by 3-oxoacyl-[acyl-carrier-protein] synthase I: fabB; 3-oxoacyl-[acyl-carrier-protein] synthase II: fabF.
7. 3-Ketopimeloyl-[acp] methyl ester => 3-Hydroxypimeloyl-[acp] methyl ester. 3-Ketopimeloyl-[acp] methyl ester + NADPH + H+ <=> 3-Hydroxypimeloyl-[acp] methyl ester + NADP+ (R10120, EC 1.1.1.100). Catalysed by 3-oxoacyl-[acyl-carrier protein] reductase: R1T40_02680, fabG, R1T40_17275.
8. 3-Hydroxypimeloyl-[acp] methyl ester => Enoylpimeloyl-[acp] methyl ester. 3-Hydroxypimeloyl-[acp] methyl ester <=> Enoylpimeloyl-[acp] methyl ester + H2O (R10121, EC 4.2.1.59). Catalysed by 3-hydroxyacyl-[acyl-carrier-protein] dehydratase: fabZ.
9. Enoylpimeloyl-[acp] methyl ester => Pimeloyl-[acyl-carrier protein] methyl ester. Enoylpimeloyl-[acp] methyl ester + NADPH + H+ <=> Pimeloyl-[acyl-carrier protein] methyl ester + NADP+ (R10122, EC 1.3.1.10). Catalysed by enoyl-[acyl-carrier protein] reductase I: fabI, R1T40_12220.
10. Pimeloyl-[acyl-carrier protein] methyl ester => Pimeloyl-[acyl-carrier protein]. Reaction R09725. No gene is listed for this step.

Tetrahydrofolate biosynthesis, mediated by ribA and trpF, GTP => THF (module M00840, partly present)
1. GTP => 2,5-Diamino-6-(5-phospho-D-ribosylamino)pyrimidin-4(3H)-one. Reaction R00425 (ribA, ribB), as in step 1 of module M00125.
2. 2,5-Diamino-6-(5-phospho-D-ribosylamino)pyrimidin-4(3H)-one => Dihydroneopterin phosphate. Reaction R11072. No gene is listed for this step.
3. Dihydroneopterin phosphate => 7,8-Dihydroneopterin. Reaction R04621. No gene is listed for this step.
4. 7,8-Dihydroneopterin => 6-(Hydroxymethyl)-7,8-dihydropterin. 7,8-Dihydroneopterin <=> Glycolaldehyde + 6-(Hydroxymethyl)-7,8-dihydropterin (R03504, EC 4.1.2.25). Catalysed by 7,8-dihydroneopterin aldolase/epimerase/oxygenase: R1T40_10995.
5. 6-(Hydroxymethyl)-7,8-dihydropterin => 6-Hydroxymethyl-7,8-dihydropterin diphosphate. ATP + 6-(Hydroxymethyl)-7,8-dihydropterin <=> AMP + 6-Hydroxymethyl-7,8-dihydropterin diphosphate (R03503, EC 2.7.6.3). Catalysed by 2-amino-4-hydroxy-6-hydroxymethyldihydropteridine diphosphokinase: folK (R1T40_19030).
6. From the product of step 4: 6-(Hydroxymethyl)-7,8-dihydropterin => Dihydropteroate. 6-(Hydroxymethyl)-7,8-dihydropterin + 4-Aminobenzoate <=> Dihydropteroate + H2O (R03066, EC 2.5.1.15). Catalysed by dihydropteroate synthase: folP (R1T40_10990).
7. From the product of step 5: 6-Hydroxymethyl-7,8-dihydropterin diphosphate => Dihydropteroate. 6-Hydroxymethyl-7,8-dihydropterin diphosphate + 4-Aminobenzoate <=> Diphosphate + Dihydropteroate (R03067, EC 2.5.1.15). Catalysed by dihydropteroate synthase: folP.
8. Dihydropteroate => Dihydrofolate. ATP + Dihydropteroate + L-Glutamate <=> ADP + Orthophosphate + Dihydrofolate (R02237, EC 6.3.2.12, 6.3.2.17). Catalysed by dihydrofolate synthase / folylpolyglutamate synthase: R1T40_17460.
9. Dihydrofolate <=> Tetrahydrofolate. Tetrahydrofolate + NAD+ <=> Dihydrofolate + NADH + H+ (R00936, EC 1.5.1.3). Catalysed by dihydrofolate reductase: R1T40_07815. Alternatively: Tetrahydrofolate + NADP+ <=> Dihydrofolate + NADPH + H+ (R00939, EC 1.5.1.3). Catalysed by dihydrofolate reductase: R1T40_07815.

De novo pyrimidine biosynthesis, glutamine (+ PRPP) => UMP (module M00051, partly present)
1. L-Glutamine => Carbamoyl phosphate. 2 ATP + L-Glutamine + HCO3- + H2O <=> 2 ADP + Orthophosphate + L-Glutamate + Carbamoyl phosphate (R00575, EC 6.3.5.5). Catalysed by carbamoyl-phosphate synthase large subunit: carB (R1T40_09290); carbamoyl-phosphate synthase small subunit: carA (R1T40_10930).
2. Carbamoyl phosphate => N-Carbamoyl-L-aspartate. Carbamoyl phosphate + L-Aspartate <=> Orthophosphate + N-Carbamoyl-L-aspartate (R01397, EC 2.1.3.2). Catalysed by aspartate carbamoyltransferase catalytic subunit: R1T40_13065.
3. N-Carbamoyl-L-aspartate => (S)-Dihydroorotate. (S)-Dihydroorotate + H2O <=> N-Carbamoyl-L-aspartate (R01993, EC 3.5.2.3). Catalysed by dihydroorotase: pyrC (R1T40_02820), pyrC (R1T40_13080).
4. (S)-Dihydroorotate => Orotate. (S)-Dihydroorotate + Quinone <=> Orotate + Hydroquinone (R01868, EC 1.3.5.2). Catalysed by dihydroorotate dehydrogenase: R1T40_07395.
5. Orotate + 5-Phospho-alpha-D-ribose 1-diphosphate => Orotidine 5'-phosphate. Orotidine 5'-phosphate + Diphosphate <=> Orotate + 5-Phospho-alpha-D-ribose 1-diphosphate (R01870, EC 2.4.2.10). Catalysed by orotate phosphoribosyltransferase: R1T40_02815.
6. Orotidine 5'-phosphate => UMP. Orotidine 5'-phosphate <=> UMP + CO2 (R00965, EC 4.1.1.23). Catalysed by orotidine-5'-phosphate decarboxylase: pyrF (R1T40_14980).

NAD biosynthesis, tryptophan => quinolinate => NAD (module M00912, partly present)
1. L-Tryptophan => L-Formylkynurenine. L-Tryptophan + Oxygen <=> L-Formylkynurenine (R00678, EC 1.13.11.11). Catalysed by tryptophan 2,3-dioxygenase: R1T40_10730.
2. L-Formylkynurenine => L-Kynurenine. Reaction R01959. No gene is listed for this step.
3. L-Kynurenine => 3-Hydroxy-L-kynurenine. Reaction R01960. No gene is listed for this step.
4. 3-Hydroxy-L-kynurenine => 3-Hydroxyanthranilate. 3-Hydroxy-L-kynurenine + H2O <=> 3-Hydroxyanthranilate + L-Alanine (R02668, EC 3.7.1.3). Catalysed by kynureninase: R1T40_03585, kynU (R1T40_10725), kynU (R1T40_19650), kynU (R1T40_21725).
5. 3-Hydroxyanthranilate => 2-Amino-3-carboxymuconate semialdehyde. 3-Hydroxyanthranilate + Oxygen <=> 2-Amino-3-carboxymuconate semialdehyde (R02665, EC 1.13.11.6). Catalysed by 3-hydroxyanthranilate 3,4-dioxygenase: R1T40_19665, R1T40_21710.
6. 2-Amino-3-carboxymuconate semialdehyde => Quinolinate. Quinolinate + H2O <=> 2-Amino-3-carboxymuconate semialdehyde (R04293). Non-enzymatic.
7. Quinolinate => Nicotinate D-ribonucleotide. Reaction R03348 (nadC), as in step 3 of module M00115.
8. Nicotinate D-ribonucleotide => Deamino-NAD+. Reaction R03005 (R1T40_20570), as in step 4 of module M00115.
9. Deamino-NAD+ => NAD+. Reaction R00189 (R1T40_20495), as in step 5 of module M00115.

Ubiquinone biosynthesis, prokaryotes, chorismate (+ polyprenyl-PP) => ubiquinol (module M00117, partly present)
1. Chorismate <=> 4-Hydroxybenzoate. Reaction R01302. No gene is listed for this step.
2. 4-Hydroxybenzoate + all-trans-Polyprenyl diphosphate => 4-Hydroxy-3-polyprenylbenzoate. all-trans-Polyprenyl diphosphate + 4-Hydroxybenzoate <=> 4-Hydroxy-3-polyprenylbenzoate + Diphosphate (R05000, EC 2.5.1.39). Catalysed by 4-hydroxybenzoate polyprenyltransferase: ubiA (R1T40_13120).
3. 4-Hydroxy-3-polyprenylbenzoate => 2-Polyprenylphenol. Reaction R04985. No gene is listed for this step.
4. 2-Polyprenylphenol => 2-Polyprenyl-6-hydroxyphenol. Reaction R08768. No gene is listed for this step.
5. 2-Polyprenyl-6-hydroxyphenol => 2-Polyprenyl-6-methoxyphenol. 2-Polyprenyl-6-hydroxyphenol + S-Adenosyl-L-methionine <=> 2-Polyprenyl-6-methoxyphenol + S-Adenosyl-L-homocysteine (R08769, EC 2.1.1.222). Catalysed by 2-polyprenyl-6-hydroxyphenyl methylase / 3-demethylubiquinone-9 3-methyltransferase: ubiG (R1T40_16435).
6. 2-Polyprenyl-6-methoxyphenol => 2-Methoxy-6-all-trans-polyprenyl-1,4-benzoquinol. 2-Polyprenyl-6-methoxyphenol + Oxygen <=> 2-Methoxy-6-all-trans-polyprenyl-1,4-benzoquinol + H2O (R12658, EC 1.14.13.-). Catalysed by 2-octaprenyl-6-methoxyphenol hydroxylase: R1T40_10955, R1T40_15365.
7. 2-Methoxy-6-all-trans-polyprenyl-1,4-benzoquinol => 5-Methoxy-2-methyl-3-(all-trans-polyprenyl)benzene-1,4-diol. S-Adenosyl-L-methionine + 2-Methoxy-6-all-trans-polyprenyl-1,4-benzoquinol <=> S-Adenosyl-L-homocysteine + 5-Methoxy-2-methyl-3-(all-trans-polyprenyl)benzene-1,4-diol (R09737, EC 2.1.1.201). Catalysed by demethylmenaquinone methyltransferase / 2-methoxy-6-polyprenyl-1,4-benzoquinol methylase: ubiE (R1T40_16785).
8. 5-Methoxy-2-methyl-3-(all-trans-polyprenyl)benzene-1,4-diol => 3-Demethylubiquinol. Reaction R12067. No gene is listed for this step.
9. 3-Demethylubiquinol => Ubiquinol. S-Adenosyl-L-methionine + 3-Demethylubiquinol <=> S-Adenosyl-L-homocysteine + Ubiquinol (R12657, EC 2.1.1.64). Catalysed by 2-polyprenyl-6-hydroxyphenyl methylase / 3-demethylubiquinone-9 3-methyltransferase: ubiG.

Thiamine biosynthesis, prokaryotes, AIR (+ DXP/glycine) => TMP/TPP (module M00895, partly present)
1. Sulfur-carrier protein => Adenylyl-[sulfur-carrier protein]. Reaction R07459. No gene is listed for this step.
2. Adenylyl-[sulfur-carrier protein] => Thiocarboxy-[sulfur-carrier protein]. Reaction R07461. No gene is listed for this step.
3. New starting compound: Glycine => Iminoglycine. Glycine + Oxygen <=> Iminoglycine + Hydrogen peroxide (R07463, EC 1.4.3.19). Catalysed by glycine oxidase: R1T40_01350, R1T40_13500.
4. 1-Deoxy-D-xylulose 5-phosphate + Iminoglycine + Thiocarboxy-[sulfur-carrier protein] => 2-[(2R,5Z)-2-Carboxy-4-methylthiazol-5(2H)-ylidene]ethyl phosphate. 1-Deoxy-D-xylulose 5-phosphate + Iminoglycine + Thiocarboxy-[sulfur-carrier protein] <=> 2-[(2R,5Z)-2-Carboxy-4-methylthiazol-5(2H)-ylidene]ethyl phosphate + Sulfur-carrier protein + 2 H2O (R10247, EC 2.8.1.10). Catalysed by thiazole synthase: R1T40_01360.
5. 2-[(2R,5Z)-2-Carboxy-4-methylthiazol-5(2H)-ylidene]ethyl phosphate => 2-(2-Carboxy-4-methylthiazol-5-yl)ethyl phosphate. Reaction R09977. No gene is listed for this step.
6. New starting compound: Aminoimidazole ribotide => 4-Amino-2-methyl-5-(phosphooxymethyl)pyrimidine. Aminoimidazole ribotide + S-Adenosyl-L-methionine <=> 4-Amino-2-methyl-5-(phosphooxymethyl)pyrimidine + 5'-Deoxyadenosine + L-Methionine + Formate + CO (R03472, EC 4.1.99.17). Catalysed by phosphomethylpyrimidine synthase: thiC (R1T40_01980).
7. 4-Amino-2-methyl-5-(phosphooxymethyl)pyrimidine => 4-Amino-5-hydroxymethyl-2-methylpyrimidine diphosphate. ATP + 4-Amino-2-methyl-5-(phosphooxymethyl)pyrimidine <=> ADP + 4-Amino-5-hydroxymethyl-2-methylpyrimidine diphosphate (R04509, EC 2.7.4.7). Catalysed by hydroxymethylpyrimidine/phosphomethylpyrimidine kinase: thiD (R1T40_01345).
8. 4-Amino-5-hydroxymethyl-2-methylpyrimidine diphosphate + 2-(2-Carboxy-4-methylthiazol-5-yl)ethyl phosphate => Thiamin monophosphate. 4-Amino-5-hydroxymethyl-2-methylpyrimidine diphosphate + 2-(2-Carboxy-4-methylthiazol-5-yl)ethyl phosphate <=> Thiamin monophosphate + Diphosphate + CO2 (R10712, EC 2.5.1.3). Catalysed by thiamine-phosphate pyrophosphorylase: R1T40_01365, R1T40_01975, R1T40_05290.
9. Thiamin monophosphate => Thiamin diphosphate. Reaction R00617. No gene is listed for this step.

Pyridoxal phosphate biosynthesis, erythrose-4P => pyridoxal-P (module M00124, partly present)
1. D-Erythrose 4-phosphate <=> 4-Phospho-D-erythronate. Reaction R01825. No gene is listed for this step.
2. 4-Phospho-D-erythronate <=> 2-Oxo-3-hydroxy-4-phosphobutanoate. Reaction R04210. No gene is listed for this step.
3. 2-Oxo-3-hydroxy-4-phosphobutanoate <=> O-Phospho-4-hydroxy-L-threonine. O-Phospho-4-hydroxy-L-threonine + 2-Oxoglutarate <=> 2-Oxo-3-hydroxy-4-phosphobutanoate + L-Glutamate (R05085, EC 2.6.1.52). Catalysed by phosphoserine aminotransferase: R1T40_16740.
4. O-Phospho-4-hydroxy-L-threonine => 2-Amino-3-oxo-4-phosphonooxybutyrate. O-Phospho-4-hydroxy-L-threonine + NAD+ <=> 2-Amino-3-oxo-4-phosphonooxybutyrate + NADH + H+ (R05681, EC 1.1.1.262). Catalysed by 4-hydroxythreonine-4-phosphate dehydrogenase: pdxA (R1T40_04280).
5. 2-Amino-3-oxo-4-phosphonooxybutyrate => 3-Amino-2-oxopropyl phosphate. 2-Amino-3-oxo-4-phosphonooxybutyrate <=> 3-Amino-2-oxopropyl phosphate + CO2 (R07406, EC 1.1.1.262). Catalysed by 4-hydroxythreonine-4-phosphate dehydrogenase: pdxA.
6. 3-Amino-2-oxopropyl phosphate => Pyridoxine phosphate. 3-Amino-2-oxopropyl phosphate + 1-Deoxy-D-xylulose 5-phosphate <=> Pyridoxine phosphate + Orthophosphate + 2 H2O (R05838, EC 2.6.99.2). Catalysed by pyridoxine 5-phosphate synthase: R1T40_19050.
7. Pyridoxine phosphate => Pyridoxal phosphate. Reaction R00278. No gene is listed for this step.

Pantothenate biosynthesis, valine/L-aspartate => pantothenate (module M00119, partly present)
1. L-Valine <=> 3-Methyl-2-oxobutanoic acid. L-Valine + 2-Oxoglutarate <=> 3-Methyl-2-oxobutanoic acid + L-Glutamate (R01214, EC 2.6.1.42). Catalysed by branched-chain amino acid aminotransferase: R1T40_01415, R1T40_12570, R1T40_16950.
2. 3-Methyl-2-oxobutanoic acid => 2-Dehydropantoate. 5,10-Methylenetetrahydrofolate + 3-Methyl-2-oxobutanoic acid + H2O <=> Tetrahydrofolate + 2-Dehydropantoate (R01226, EC 2.1.2.11). Catalysed by 3-methyl-2-oxobutanoate hydroxymethyltransferase: panB (R1T40_17240).
3. 2-Dehydropantoate => (R)-Pantoate. Reaction R02472. No gene is listed for this step.
4. New starting compound: L-Aspartate => beta-Alanine. Reaction R00489. No gene is listed for this step.
5. (R)-Pantoate + beta-Alanine => Pantothenate. ATP + (R)-Pantoate + beta-Alanine <=> AMP + Diphosphate + Pantothenate (R02473, EC 6.3.2.1). Catalysed by pantoate--beta-alanine ligase: panC (R1T40_17245).

Further reactions
Demethylmenaquinol => Menaquinol. Demethylmenaquinol + S-Adenosyl-L-methionine <=> Menaquinol + S-Adenosyl-L-homocysteine (R09736, EC 2.1.1.163). Catalysed by demethylmenaquinone methyltransferase / 2-methoxy-6-polyprenyl-1,4-benzoquinol methylase: ubiE.
Coproporphyrin III => Fe-coproporphyrin III. Fe-coproporphyrin III + 2 H+ <=> Coproporphyrin III + Fe2+ (R11329, EC 4.99.1.9). Catalysed by protoporphyrin/coproporphyrin ferrochelatase: hemH.
Glycine => 5-Aminolevulinate. Succinyl-CoA + Glycine <=> 5-Aminolevulinate + CoA + CO2 (R00830, EC 2.3.1.37). Catalysed by 5-aminolevulinate synthase: hemA (R1T40_03820).
D-Glucose 1-phosphate => UDP-glucose. UTP + D-Glucose 1-phosphate <=> Diphosphate + UDP-glucose (R00289, EC 2.7.7.9). Catalysed by UTP--glucose-1-phosphate uridylyltransferase: galU (R1T40_15725).
UDP-glucose => UDP-glucuronate. UDP-glucose + H2O + 2 NAD+ <=> UDP-glucuronate + 2 NADH + 2 H+ (R00286, EC 1.1.1.22). Catalysed by UDPglucose 6-dehydrogenase: R1T40_20855.
beta-D-Glucuronoside => D-Glucuronate. H2O + beta-D-Glucuronoside <=> D-Glucuronate + Alcohol (R01478, EC 3.2.1.31). Catalysed by beta-glucuronidase: R1T40_01030.
Thiamine => Thiamin diphosphate. ATP + Thiamine <=> AMP + Thiamin diphosphate (R00619, EC 2.7.6.2). Catalysed by thiamine pyrophosphokinase: R1T40_08900.
Dethiobiotin => Biotin. Dethiobiotin + Sulfur donor + 2 S-Adenosyl-L-methionine + 2 e- + 2 H+ <=> Biotin + 2 L-Methionine + 2 5'-Deoxyadenosine (R01078, EC 2.8.1.6). Catalysed by biotin synthase: bioB (R1T40_01985).
3-Aminopropanal => beta-Alanine. 3-Aminopropanal + NAD+ + H2O <=> beta-Alanine + NADH + H+ (R00904, EC 1.2.1.3). Catalysed by aldehyde dehydrogenase (NAD+): R1T40_01710, R1T40_15150, R1T40_15260, R1T40_17205, R1T40_21625.
Chorismate => 4-Amino-4-deoxychorismate. Chorismate + L-Glutamine <=> 4-Amino-4-deoxychorismate + L-Glutamate (R01716, EC 2.6.1.85). Catalysed by para-aminobenzoate synthetase component I: R1T40_09285.
4-Amino-4-deoxychorismate => 4-Aminobenzoate. 4-Amino-4-deoxychorismate <=> 4-Aminobenzoate + Pyruvate (R05553, EC 4.1.3.38). Catalysed by 4-amino-4-deoxychorismate lyase: R1T40_09280.
Phylloquinone => Phylloquinol. Phylloquinone + NADH + H+ <=> Phylloquinol + NAD+ (R03816, EC 1.6.5.2). Catalysed by NAD(P)H dehydrogenase (quinone): R1T40_01250.
Heme => Heme O. Heme + H2O + trans,trans-Farnesyl diphosphate <=> Heme O + Diphosphate (R07411, EC 2.5.1.141). Catalysed by heme o synthase: cyoE (R1T40_11135).
Heme O => Heme A. Heme O + H2O + 2 Acceptor <=> Heme A + 2 Reduced acceptor (R07412, EC 1.17.99.9). Catalysed by heme a synthase: R1T40_05300.
GTP => 7,8-Dihydroneopterin 3'-triphosphate. GTP + H2O <=> 7,8-Dihydroneopterin 3'-triphosphate + Formate (R00424, EC 3.5.4.16). Catalysed by GTP cyclohydrolase IB: folE2 (R1T40_08765).
4-Methyl-5-(2-phosphooxyethyl)thiazole + 4-Amino-5-hydroxymethyl-2-methylpyrimidine diphosphate => Thiamin monophosphate. 4-Amino-5-hydroxymethyl-2-methylpyrimidine diphosphate + 4-Methyl-5-(2-phosphooxyethyl)thiazole <=> Diphosphate + Thiamin monophosphate (R03223, EC 2.5.1.3). Catalysed by thiamine-phosphate pyrophosphorylase: R1T40_01365, R1T40_01975, R1T40_05290.
Menaquinone => Menaquinol. Menaquinone + H+ + NADH <=> Menaquinol + NAD+ (R02964, EC 1.6.5.2). Catalysed by NAD(P)H dehydrogenase (quinone): R1T40_01250.
NAD+ => NADP+. ATP + NAD+ <=> ADP + NADP+ (R00104, EC 2.7.1.23). Catalysed by NAD+ kinase: R1T40_07540.
Dihydrofolate <=> Folate. Dihydrofolate + NAD+ <=> Folate + NADH + H+ (R02235, EC 1.5.1.3). Catalysed by dihydrofolate reductase: R1T40_07815.
Folate => Tetrahydrofolate. Tetrahydrofolate + 2 NAD+ <=> Folate + 2 NADH + 2 H+ (R00937, EC 1.5.1.3). Catalysed by dihydrofolate reductase: R1T40_07815.
Tetrahydrofolate <=> THF-L-glutamate. ATP + Tetrahydrofolate + L-Glutamate <=> ADP + Orthophosphate + THF-L-glutamate (R00942, EC 6.3.2.17). Catalysed by dihydrofolate synthase / folylpolyglutamate synthase: R1T40_17460.
Folate => Tetrahydrofolate. Tetrahydrofolate + 2 NADP+ <=> Folate + 2 NADPH + 2 H+ (R00940, EC 1.5.1.3). Catalysed by dihydrofolate reductase: R1T40_07815.
Dihydrofolate <=> Folate. Dihydrofolate + NADP+ <=> Folate + NADPH + H+ (R02236, EC 1.5.1.3). Catalysed by dihydrofolate reductase: R1T40_07815.
UDP-glucuronate <=> UDP-D-galacturonate (R01385, EC 5.1.3.6). Catalysed by UDP-glucuronate 4-epimerase: R1T40_20860.
Thiamine => 5-(2-Hydroxyethyl)-4-methylthiazole + 4-Amino-5-hydroxymethyl-2-methylpyrimidine. Thiamine + H2O <=> 4-Amino-5-hydroxymethyl-2-methylpyrimidine + 5-(2-Hydroxyethyl)-4-methylthiazole + H+ (R02133, EC 3.5.99.2). Catalysed by thiaminase (transcriptional activator TenA): tenA (R1T40_01380).
4-Amino-5-hydroxymethyl-2-methylpyrimidine => 4-Amino-2-methyl-5-(phosphooxymethyl)pyrimidine. ATP + 4-Amino-5-hydroxymethyl-2-methylpyrimidine <=> ADP + 4-Amino-2-methyl-5-(phosphooxymethyl)pyrimidine (R03471, EC 2.7.1.49). Catalysed by hydroxymethylpyrimidine/phosphomethylpyrimidine kinase: thiD.
Enzyme N6-(dihydrolipoyl)lysine <=> Enzyme N6-(lipoyl)lysine. Enzyme N6-(dihydrolipoyl)lysine + NAD+ <=> Enzyme N6-(lipoyl)lysine + NADH + H+ (R07618, EC 1.8.1.4). Catalysed by dihydrolipoyl dehydrogenase: lpdA (R1T40_06395), lpdA (R1T40_12790).
L-Methionine => S-Adenosyl-L-methionine. Orthophosphate + Diphosphate + S-Adenosyl-L-methionine <=> ATP + L-Methionine + H2O (R00177, EC 2.5.1.6). Catalysed by S-adenosylmethionine synthetase: metK (R1T40_12150).
Nicotinamide => Nicotinate. Nicotinamide + H2O <=> Nicotinate + Ammonia (R01268, EC 3.5.1.19). Catalysed by nicotinamidase/pyrazinamidase: pncA (R1T40_17190).
Nicotinate => Nicotinate D-ribonucleotide. Nicotinate D-ribonucleotide + Diphosphate + ADP + Orthophosphate <=> Nicotinate + 5-Phospho-alpha-D-ribose 1-diphosphate + ATP + H2O + H+ (R01724, EC 6.3.4.21). Catalysed by nicotinate phosphoribosyltransferase: pncB (R1T40_17200).
Cob(I)alamin => Cobamide coenzyme. ATP + Cob(I)alamin <=> Triphosphate + Cobamide coenzyme (R01492, EC 2.5.1.17). Catalysed by cob(I)alamin adenosyltransferase: R1T40_19180; cob(I)alamin adenosyltransferase: cobO.
3-(4-Hydroxyphenyl)pyruvate => Homogentisate. 3-(4-Hydroxyphenyl)pyruvate + Oxygen <=> Homogentisate + CO2 (R02521, EC 1.13.11.27). Catalysed by 4-hydroxyphenylpyruvate dioxygenase: hppD (R1T40_10060).
L-Cysteine => [Enzyme]-S-sulfanylcysteine. [Enzyme]-cysteine + L-Cysteine <=> [Enzyme]-S-sulfanylcysteine + L-Alanine (R07460, EC 2.8.1.7). Catalysed by cysteine desulfurase: R1T40_05630.
Reduced FMN => Dimethylbenzimidazole. Reduced FMN + Oxygen <=> Dimethylbenzimidazole + D-Erythrose 4-phosphate + H2O (R09083, EC 1.13.11.79). Catalysed by 5,6-dimethylbenzimidazole synthase: bluB (R1T40_18825).
7,8-Dihydrobiopterin => Tetrahydrobiopterin. Tetrahydrobiopterin + NADP+ <=> 7,8-Dihydrobiopterin + NADPH + H+ (R11765, EC 1.5.1.3). Catalysed by dihydrofolate reductase: R1T40_07815.
THF-polyglutamate <=> THF-polyglutamate. ATP + THF-polyglutamate(n) + L-Glutamate <=> ADP + Orthophosphate + THF-polyglutamate(n+1) (R04241, EC 6.3.2.17). Catalysed by dihydrofolate synthase / folylpolyglutamate synthase: R1T40_17460.

Modules complete in this genome
Adenine ribonucleotide biosynthesis, IMP => ADP,ATP (M00049)
Pyrimidine ribonucleotide biosynthesis, UMP => UDP/UTP,CDP/CTP (M00052)
C1-unit interconversion, prokaryotes (M00140)
NAD biosynthesis, aspartate => quinolinate => NAD (M00115)
Glutathione biosynthesis, glutamate => glutathione (M00118)
Coenzyme A biosynthesis, pantothenate => CoA (M00120)
Lipoic acid biosynthesis, plants and bacteria, octanoyl-ACP => dihydrolipoyl-E2/H (M00881)
Molybdenum cofactor biosynthesis, GTP => molybdenum cofactor (M00880)
Cobalamin biosynthesis, aerobic, uroporphyrinogen III => precorrin 2 => cobyrinate a,c-diamide (M00925)
